One subsystem of Path2Models BMID000000141697, a genome-scale metabolic model of Blattabacterium sp. (Mastotermes darwiniensis) str. MADAR: 3 reactions and 1 gene.
The model assigns no subsystems; reactions are grouped by the KEGG pathway of their KEGG reaction, so a group may be only a fragment of its pathway. Arrows are two-way because the pipeline did not curate directions.

1. L-Valine:2-oxoglutarate aminotransferase, EC 2.6.1.42, 2.6.1.6
   3-methyl-2-oxobutanoate + L-glutamate ⇌ L-valine zwitterion + 2-oxoglutarate  (intracellular)
   Genes: MADAR_179

2. L-Isoleucine:2-oxoglutarate aminotransferase, EC 2.6.1.42, 2.6.1.67
   2-oxoglutarate + L-isoleucine zwitterion ⇌ (S)-3-methyl-2-oxovalerate + L-glutamate  (intracellular)
   Genes: MADAR_179

3. L-Leucine:2-oxoglutarate aminotransferase, EC 2.6.1.42, 2.6.1.6, 2.6.1.67
   4-methyl-2-oxopentanoate + L-glutamate ⇌ L-leucine zwitterion + 2-oxoglutarate  (intracellular)
   Genes: MADAR_179

Subsystem: Glucosinolate biosynthesis